D-Glutamine and D-glutamate metabolism in Lactiplantibacillus plantarum
Subsystem of Lactobacillus plantarum strain P62 (Tjmoutinho/Lactobacillus), a genome-scale metabolic model of Lactiplantibacillus plantarum. It holds 3 reactions and 3 genes.
The model file names no subsystems; reactions are grouped by the subsystem or pathway that their identifiers have in BiGG, VMH, KEGG or MetaCyc, so a group may be only a fragment of its pathway.

1. glutamate racemase, EC 5.1.1.3
   L-Glutamate ⇌ D-Glutamate  (cytosol)
   Genes: 1590_._331_._peg_._1638 or 1590_._331_._peg_._2688

2. UDP-N-acetylmuramoyl-L-alanine:D-glutamate ligase(ADP-forming), EC 6.3.2.9
   ATP + D-Glutamate + UDP-N-acetylmuramoyl-L-alanine → ADP + Phosphate + H+ + UDP-N-acetylmuramoyl-L-alanyl-D-glutamate  (cytosol)
   Genes: 1590_._331_._peg_._2698

3. UDP-N-acetylmuramate:L-alanine ligase (ADP-forming), EC 6.3.2.8
   ATP + L-Alanine + UDP-MurNAc → ADP + Phosphate + H+ + UDP-N-acetylmuramoyl-L-alanine  (cytosol)

Genes: 1590_._331_._peg_._2698, 1590_._331_._peg_._1638, 1590_._331_._peg_._2688